One subsystem of 999898.0 (lanl/friendlyNets), a genome-scale metabolic model of Peptococcaceae bacterium CEB3: 11 reactions and 22 genes.
The model file names no subsystems; reactions are grouped by the subsystem or pathway that their identifiers have in BiGG, VMH, KEGG or MetaCyc, so a group may be only a fragment of its pathway.

1. Octanoyl-CoA:oxygen 2-oxidoreductase, EC 1.3.3.6, 1.3.99.-, 1.3.99.13
   Octanoyl-CoA + FAD + H+ <=> (2E)-Octenoyl-CoA + FADH2  (cytosol)
   Genes: WP_047829501.1 or WP_047829494.1 or WP_047827884.1 or WP_047828188.1 or WP_047828203.1 or WP_047828867.1

2. (S)-3-Hydroxybutanoyl-CoA:NAD+ oxidoreductase, EC 1.1.1.211, 1.1.1.35
   NAD + (S)-3-Hydroxybutyryl-CoA <=> NADH + H+ + Acetoacetyl-CoA  (cytosol)
   Genes: WP_047831543.1 or WP_047829407.1 or WP_047829451.1 or WP_047829464.1 or WP_160310154.1 or WP_047829399.1 or WP_053060691.1

3. Acetyl-CoA:acetyl-CoA C-acetyltransferase, EC 2.3.1.9
   2 Acetyl-CoA <=> CoA + Acetoacetyl-CoA  (cytosol)
   Genes: WP_047827882.1 or WP_047829473.1 or WP_047829461.1 or WP_047828191.1 or WP_047829545.1 or WP_047827882.1 or WP_047829473.1 or WP_047831594.1 or WP_047828187.1 or WP_047829461.1 or WP_047830580.1

4. Lauroyl-CoA:(acceptor) 2,3-oxidoreductase, EC 1.3.3.6, 1.3.99.-, 1.3.99.13
   Lauroyl-CoA + FAD + H+ <=> (2E)-Dodecenoyl-CoA + FADH2  (cytosol)
   Genes: WP_047829501.1 or WP_047829494.1 or WP_047827884.1 or WP_047828188.1 or WP_047828203.1 or WP_047828867.1

5. Decanoyl-CoA:(acceptor) 2,3-oxidoreductase, EC 1.3.3.6, 1.3.99.-, 1.3.99.13
   Decanoyl-CoA + FAD + H+ <=> FADH2 + (2E)-Decenoyl-CoA  (cytosol)
   Genes: WP_047829501.1 or WP_047829494.1 or WP_047827884.1 or WP_047828188.1 or WP_047828203.1 or WP_047828867.1

6. Glutaryl-CoA:(acceptor) 2,3-oxidoreductase (decarboxylating), EC 1.3.99.7
   Glutaryl-CoA + FAD + H+ => CO2 + Crotonyl-CoA + FADH2  (cytosol)
   Genes: WP_047829494.1 or WP_047827884.1

7. Butanoyl-CoA:oxygen 2-oxidoreductase, EC 1.3.3.6, 1.3.8.1, 1.3.99.-
   Crotonyl-CoA + FADH2 => Butyryl-CoA + FAD + H+  (cytosol)
   Genes: WP_047829494.1 or WP_047827884.1 or WP_047828188.1 or WP_047828203.1 or WP_047828867.1 or WP_047827728.1

8. (S)-3-Hydroxybutanoyl-CoA hydro-lyase, EC 4.2.1.-, 4.2.1.17, 4.2.1.55
   (S)-3-Hydroxybutyryl-CoA <=> H2O + Crotonyl-CoA  (cytosol)
   Genes: WP_047829464.1 or WP_160310154.1 or WP_047829399.1 or WP_053060691.1

9. Tetradecanoyl-CoA:(acceptor) 2,3-oxidoreductase, EC 1.3.3.6, 1.3.99.-, 1.3.99.13
   FAD + H+ + Myristoyl-CoA <=> (2E)-Tetradecenoyl-CoA + FADH2  (cytosol)
   Genes: WP_047829501.1 or WP_047829494.1 or WP_047827884.1

10. Palmitoyl-CoA:oxygen 2-oxidoreductase, EC 1.3.3.6, 1.3.8.9, 1.3.99.-
   FAD + H+ + Palmitoyl-CoA <=> FADH2 + (2E)-Hexadecenoyl-CoA  (cytosol)
   Genes: WP_047829501.1 or WP_047829494.1 or WP_047827884.1 or WP_047828188.1 or WP_047828203.1 or WP_047828867.1

11. Hexanoyl-CoA:(acceptor) 2,3-oxidoreductase, EC 1.3.3.6, 1.3.8.1, 1.3.99.-
   FAD + H+ + Hexanoyl-CoA <=> (2E)-Hexenoyl-CoA + FADH2  (cytosol)
   Genes: WP_047829501.1 or WP_047829494.1 or WP_047827884.1 or WP_047828188.1 or WP_047828203.1 or WP_047828867.1

Genes: WP_047829501.1, WP_047829494.1, WP_047827884.1, WP_047828188.1, WP_047828203.1, WP_047828867.1, WP_047831543.1, WP_047829407.1, WP_047829451.1, WP_047829464.1, WP_160310154.1, WP_047829399.1, WP_053060691.1, WP_047827882.1, WP_047829473.1, WP_047829461.1, WP_047828191.1, WP_047829545.1, WP_047831594.1, WP_047828187.1, WP_047830580.1, WP_047827728.1

Subsystem: Fatty Acid Degradation